One subsystem of Lactobacillus crispatus strain UMNLC13 (Tjmoutinho/Lactobacillus), a genome-scale metabolic model of Lactobacillus crispatus: 6 reactions and 2 genes.
The model file names no subsystems; reactions are grouped by the subsystem or pathway that their identifiers have in BiGG, VMH, KEGG or MetaCyc, so a group may be only a fragment of its pathway.

reaction | equation | compartment | EC | gene rule | PMID
chenodeoxycholoyltaurine amidohydrolase | H2O + Taurochenodeoxycholate <-> Taurine + Chenodiol | cytosol | 3.5.1.24, 3.5.1.74 | 47770__SBML_DOTMSBML_DOT__peg_._1325 | -
Taurocholate amidohydrolase | H2O + Taurocholate <-> Taurine + Cholate | cytosol | 3.5.1.24 | 47770__SBML_DOTMSBML_DOT__peg_._1325 | -
Glycocholate amidohydrolase | H2O + Glycocholate <-> Glycine + Cholate | cytosol | 3.5.1.24 | 47770__SBML_DOTMSBML_DOT__peg_._1325 | -
Glycochenodeoxycholate amidohydrolase | H2O + Glycochenodeoxycholate <-> Glycine + Chenodiol | cytosol | 3.5.1.24 | 47770__SBML_DOTMSBML_DOT__peg_._1325 | -
3alpha,7alpha,12alpha-trihydroxy-5beta-cholanoyl-CoA:propanoyl-CoA C-acyltransferase | Propionyl-CoA + Choloyl-CoA <-> CoA + 3alpha,7alpha,12alpha-Trihydroxy-5beta-24-oxocholestanoyl-CoA | cytosol | 2.3.1.176 | 47770__SBML_DOTMSBML_DOT__peg_._1811 | -
Propanoyl-CoA:acetyl-CoA C-acyltransferase | Propionyl-CoA + Chenodeoxycholoyl-CoA <-> CoA + 3alpha,7alpha-Dihydroxy-5beta-24-oxocholestanoyl-CoA | cytosol | 2.3.1.176 | 47770__SBML_DOTMSBML_DOT__peg_._1811 | -

Genes: 47770__SBML_DOTMSBML_DOT__peg_._1325, 47770__SBML_DOTMSBML_DOT__peg_._1811

Subsystem: Primary bile acid biosynthesis